One subsystem of KBase model GCF_000348725.1, a genome-scale metabolic model of Pseudobdellovibrio exovorus JSS: 10 reactions.
The model file names no subsystems; reactions are grouped by the subsystem or pathway that their identifiers have in BiGG, VMH, KEGG or MetaCyc, so a group may be only a fragment of its pathway.

1. LPS heptose kinase I (LPS core synthesis)
   ATP + heptosyl-heptosyl-kdo2-lipidA => ADP + 4 H+ + phospho-heptosyl-heptosyl-kdo2-lipidA  (cytosol)

2. heptosyltransferase III (LPS core synthesis)
   ADP-L-glycero-D-manno-heptose + phospho-heptosyl-heptosyl-kdo2-lipidA => ADP + heptosyl-phospho-heptosyl-heptosyl-kdo2-lipidA  (cytosol)

3. LPS heptose kinase II (LPS core synthesis)
   ATP + heptosyl-phospho-heptosyl-heptosyl-kdo2-lipidA => ADP + H+ + phospho-heptosyl-phospho-heptosyl-heptosyl-kdo2-lipidA  (cytosol)

4. 3-deoxy-D-manno-octulosonic acid transferase III (LPS core biosynthesis)
   CMP-KDO + phospho-heptosyl-phospho-heptosyl-heptosyl-kdo2-lipidA => CMP + H+ + kdo-phospho-heptosyl-phospho-heptosyl-heptosyl-kdo2-lipidA  (cytosol)

5. rhamnosyltransferase I (LPS core biosynthesis)
   4 H+ + dTDP-rhamnose + kdo-phospho-heptosyl-phospho-heptosyl-heptosyl-kdo2-lipidA => dTDP + inner core oligosaccharide lipid A  (cytosol)

6. glucosyltransferase I (LPS core synthesis)
   UDP-glucose + inner core oligosaccharide lipid A => UDP + 4 H+ + glucosyl-inner core oligosaccharide lipid A  (cytosol)

7. galactosyltransferase I (LPS core synthesis)
   UDP-glucose + glucosyl-inner core oligosaccharide lipid A => UDP + galactosyl-glucosyl-inner core oligosaccharide lipid A  (cytosol)

8. glucosyltransferase II (LPS core synthesis)
   UDP-glucose + galactosyl-glucosyl-inner core oligosaccharide lipid A => UDP + glucosyl-galactosyl-glucosyl-inner core oligosaccharide lipid A  (cytosol)

9. glucosyltransferase III (LPS core synthesis)
   UDP-glucose + glucosyl-galactosyl-glucosyl-inner core oligosaccharide lipid A => UDP + glucosyl-glucosyl-galactosyl-glucosyl-inner core oligosaccharide lipid A  (cytosol)

10. heptosyltransferase IV (LPS core synthesis)
   ADP-L-glycero-D-manno-heptose + glucosyl-glucosyl-galactosyl-glucosyl-inner core oligosaccharide lipid A => ADP + core oligosaccharide lipid A  (cytosol)

Subsystem: Lipopolysaccharide Biosynthesis / Recycling